Biosynthesis of secondary metabolites - Jeotgalibaca arthritidis (part 1 of 2)
KEGG pathway jar01110
Organism: Jeotgalibaca arthritidis (Prokaryotes > Bacteria > Bacilli > Jeotgalibaca)
Projected from a reference pathway through KEGG orthologs, so not all of it need apply to this organism.
Class: Pathway map

Valine/isoleucine biosynthesis, pyruvate => valine / 2-oxobutanoate => isoleucine (module M00019, complete in this genome):
1) Pyruvate <=> (S)-2-Acetolactate. (S)-2-Acetolactate + CO2 <=> 2 Pyruvate (R00226, EC 2.2.1.6). Catalysed by acetolactate synthase I/II/III large subunit: ilvB (G7057_10855); acetolactate synthase I/III small subunit: ilvN (G7057_10860).
2) (S)-2-Acetolactate <=> 3-Hydroxy-3-methyl-2-oxobutanoic acid (R05071, EC 1.1.1.86). Catalysed by ketol-acid reductoisomerase: ilvC (G7057_10865).
3) 3-Hydroxy-3-methyl-2-oxobutanoic acid <=> (R)-2,3-Dihydroxy-3-methylbutanoate. (R)-2,3-Dihydroxy-3-methylbutanoate + NADP+ <=> 3-Hydroxy-3-methyl-2-oxobutanoic acid + NADPH + H+ (R04440, EC 1.1.1.86). Catalysed by ketol-acid reductoisomerase: ilvC.
  Alternative to steps 2-3: (S)-2-Acetolactate => (R)-2,3-Dihydroxy-3-methylbutanoate. (R)-2,3-Dihydroxy-3-methylbutanoate + NADP+ <=> (S)-2-Acetolactate + NADPH + H+ (R04439, EC 1.1.1.86). Catalysed by ketol-acid reductoisomerase: ilvC.
4) (R)-2,3-Dihydroxy-3-methylbutanoate <=> 3-Methyl-2-oxobutanoic acid. (R)-2,3-Dihydroxy-3-methylbutanoate <=> 3-Methyl-2-oxobutanoic acid + H2O (R04441, EC 4.2.1.9). Catalysed by dihydroxy-acid dehydratase: ilvD (G7057_10850).
5) 3-Methyl-2-oxobutanoic acid <=> L-Valine. L-Valine + 2-Oxoglutarate <=> 3-Methyl-2-oxobutanoic acid + L-Glutamate (R01214, EC 2.6.1.42). Catalysed by branched-chain amino acid aminotransferase: G7057_00345.
6) New starting compound: 2-Oxobutanoate <=> (S)-2-Aceto-2-hydroxybutanoate. Pyruvate + 2-Oxobutanoate <=> (S)-2-Aceto-2-hydroxybutanoate + CO2 (R08648, EC 2.2.1.6). Catalysed by acetolactate synthase I/II/III large subunit: ilvB; acetolactate synthase I/III small subunit: ilvN.
7) (S)-2-Aceto-2-hydroxybutanoate <=> (R)-3-Hydroxy-3-methyl-2-oxopentanoate (R05069, EC 1.1.1.86). Catalysed by ketol-acid reductoisomerase: ilvC.
8) (R)-3-Hydroxy-3-methyl-2-oxopentanoate <=> (R)-2,3-Dihydroxy-3-methylpentanoate. (R)-2,3-Dihydroxy-3-methylpentanoate + NADP+ <=> (R)-3-Hydroxy-3-methyl-2-oxopentanoate + NADPH + H+ (R05068, EC 1.1.1.86). Catalysed by ketol-acid reductoisomerase: ilvC.
9) (R)-2,3-Dihydroxy-3-methylpentanoate <=> (S)-3-Methyl-2-oxopentanoic acid. (R)-2,3-Dihydroxy-3-methylpentanoate <=> (S)-3-Methyl-2-oxopentanoic acid + H2O (R05070, EC 4.2.1.9). Catalysed by dihydroxy-acid dehydratase: ilvD.
10) (S)-3-Methyl-2-oxopentanoic acid <=> L-Isoleucine. L-Isoleucine + 2-Oxoglutarate <=> (S)-3-Methyl-2-oxopentanoic acid + L-Glutamate (R02199, EC 2.6.1.42). Catalysed by branched-chain amino acid aminotransferase: G7057_00345.

Riboflavin biosynthesis, plants and bacteria, GTP => riboflavin/FMN/FAD (module M00125, complete in this genome):
1) GTP <=> 2,5-Diamino-6-(5-phospho-D-ribosylamino)pyrimidin-4(3H)-one. GTP + 4 H2O <=> Formate + 2,5-Diamino-6-(5-phospho-D-ribosylamino)pyrimidin-4(3H)-one + 2 Orthophosphate (R00425, EC 3.5.4.25). Catalysed by 3,4-dihydroxy 2-butanone 4-phosphate synthase / GTP cyclohydrolase II: G7057_02230.
2) 2,5-Diamino-6-(5-phospho-D-ribosylamino)pyrimidin-4(3H)-one <=> 5-Amino-6-(5'-phosphoribosylamino)uracil. 2,5-Diamino-6-(5-phospho-D-ribosylamino)pyrimidin-4(3H)-one + H2O <=> 5-Amino-6-(5'-phosphoribosylamino)uracil + Ammonia (R03459, EC 3.5.4.26). Catalysed by diaminohydroxyphosphoribosylaminopyrimidine deaminase / 5-amino-6-(5-phosphoribosylamino)uracil reductase: ribD (G7057_02240).
3) 5-Amino-6-(5'-phosphoribosylamino)uracil <=> 5-Amino-6-(5'-phospho-D-ribitylamino)uracil. 5-Amino-6-(5'-phospho-D-ribitylamino)uracil + NADP+ <=> 5-Amino-6-(5'-phosphoribosylamino)uracil + NADPH + H+ (R03458, EC 1.1.1.193). Catalysed by diaminohydroxyphosphoribosylaminopyrimidine deaminase / 5-amino-6-(5-phosphoribosylamino)uracil reductase: ribD.
4) 5-Amino-6-(5'-phospho-D-ribitylamino)uracil <=> 5-Amino-6-(1-D-ribitylamino)uracil. 5-Amino-6-(5'-phospho-D-ribitylamino)uracil + H2O <=> 5-Amino-6-(1-D-ribitylamino)uracil + Orthophosphate (R07280, EC 3.1.3.104). Catalysed by FMN hydrolase / 5-amino-6-(5-phospho-D-ribitylamino)uracil phosphatase: G7057_01700; 5-amino-6-(5-phospho-D-ribitylamino)uracil phosphatase: G7057_10045.
5) New starting compound: D-Ribulose 5-phosphate <=> L-3,4-Dihydroxybutan-2-one 4-phosphate. D-Ribulose 5-phosphate <=> L-3,4-Dihydroxybutan-2-one 4-phosphate + Formate (R07281, EC 4.1.99.12). Catalysed by 3,4-dihydroxy 2-butanone 4-phosphate synthase / GTP cyclohydrolase II: G7057_02230.
6) 5-Amino-6-(1-D-ribitylamino)uracil + L-3,4-Dihydroxybutan-2-one 4-phosphate <=> 6,7-Dimethyl-8-(D-ribityl)lumazine. 5-Amino-6-(1-D-ribitylamino)uracil + L-3,4-Dihydroxybutan-2-one 4-phosphate <=> 6,7-Dimethyl-8-(D-ribityl)lumazine + 2 H2O + Orthophosphate (R04457, EC 2.5.1.78). Catalysed by 6,7-dimethyl-8-ribityllumazine synthase: G7057_02225.
7) 6,7-Dimethyl-8-(D-ribityl)lumazine <=> Riboflavin. 2 6,7-Dimethyl-8-(D-ribityl)lumazine <=> Riboflavin + 5-Amino-6-(1-D-ribitylamino)uracil (R00066, EC 2.5.1.9). Catalysed by riboflavin synthase: G7057_02235.
8) Riboflavin <=> FMN. ATP + Riboflavin <=> ADP + FMN (R00549, EC 2.7.1.26). Catalysed by riboflavin kinase / FMN adenylyltransferase: ribF (G7057_10575).
9) FMN <=> FAD. ATP + FMN <=> Diphosphate + FAD (R00161, EC 2.7.7.2). Catalysed by riboflavin kinase / FMN adenylyltransferase: ribF.

Tryptophan biosynthesis, chorismate => tryptophan (module M00023, complete in this genome):
1) Chorismate <=> Anthranilate. Chorismate + Ammonia <=> Anthranilate + Pyruvate + H2O (R00985, EC 4.1.3.27). Catalysed by anthranilate synthase component I: G7057_07690; anthranilate synthase component II: G7057_07695. Alternatively: Chorismate + L-Glutamine <=> Anthranilate + Pyruvate + L-Glutamate (R00986, EC 4.1.3.27). Catalysed by anthranilate synthase component I: G7057_07690; anthranilate synthase component II: G7057_07695.
2) Anthranilate <=> N-(5-Phospho-D-ribosyl)anthranilate. N-(5-Phospho-D-ribosyl)anthranilate + Diphosphate <=> Anthranilate + 5-Phospho-alpha-D-ribose 1-diphosphate (R01073, EC 2.4.2.18). Catalysed by anthranilate phosphoribosyltransferase: trpD (G7057_07700).
3) N-(5-Phospho-D-ribosyl)anthranilate <=> 1-(2-Carboxyphenylamino)-1-deoxy-D-ribulose 5-phosphate (R03509, EC 5.3.1.24). Catalysed by phosphoribosylanthranilate isomerase: G7057_07710.
4) 1-(2-Carboxyphenylamino)-1-deoxy-D-ribulose 5-phosphate <=> Indoleglycerol phosphate. 1-(2-Carboxyphenylamino)-1-deoxy-D-ribulose 5-phosphate <=> Indoleglycerol phosphate + CO2 + H2O (R03508, EC 4.1.1.48). Catalysed by indole-3-glycerol phosphate synthase: trpC (G7057_07705).
5) Indoleglycerol phosphate <=> L-Tryptophan. L-Serine + Indoleglycerol phosphate <=> L-Tryptophan + D-Glyceraldehyde 3-phosphate + H2O (R02722, EC 4.2.1.20). Catalysed by tryptophan synthase alpha chain: G7057_07720; tryptophan synthase beta chain: trpB (G7057_07715).

Threonine biosynthesis, aspartate => homoserine => threonine (module M00018, complete in this genome):
1) L-Aspartate <=> 4-Phospho-L-aspartate. ATP + L-Aspartate <=> ADP + 4-Phospho-L-aspartate (R00480, EC 2.7.2.4). Catalysed by aspartate kinase: G7057_00670.
2) 4-Phospho-L-aspartate <=> L-Aspartate 4-semialdehyde. L-Aspartate 4-semialdehyde + Orthophosphate + NADP+ <=> 4-Phospho-L-aspartate + NADPH + H+ (R02291, EC 1.2.1.11). Catalysed by aspartate-semialdehyde dehydrogenase: G7057_09795.
3) L-Aspartate 4-semialdehyde <=> L-Homoserine. L-Homoserine + NAD+ <=> L-Aspartate 4-semialdehyde + NADH + H+ (R01773, EC 1.1.1.3). Catalysed by homoserine dehydrogenase: G7057_09080. Alternatively: L-Homoserine + NADP+ <=> L-Aspartate 4-semialdehyde + NADPH + H+ (R01775, EC 1.1.1.3). Catalysed by homoserine dehydrogenase: G7057_09080.
4) L-Homoserine <=> O-Phospho-L-homoserine. ATP + L-Homoserine <=> ADP + O-Phospho-L-homoserine (R01771, EC 2.7.1.39). Catalysed by homoserine kinase: G7057_09085.
5) O-Phospho-L-homoserine <=> L-Threonine. O-Phospho-L-homoserine + H2O <=> L-Threonine + Orthophosphate (R01466, EC 4.2.3.1). Catalysed by threonine synthase: G7057_01750.

Leucine biosynthesis, 2-oxoisovalerate => 2-oxoisocaproate (module M00432, complete in this genome):
1) 3-Methyl-2-oxobutanoic acid + Acetyl-CoA <=> alpha-Isopropylmalate. alpha-Isopropylmalate + CoA <=> Acetyl-CoA + 3-Methyl-2-oxobutanoic acid + H2O (R01213, EC 2.3.3.13). Catalysed by 2-isopropylmalate synthase: G7057_03800.
2) alpha-Isopropylmalate <=> (2R,3S)-3-Isopropylmalate. alpha-Isopropylmalate <=> 2-Isopropylmaleate + H2O (R03968, EC 4.2.1.33). Catalysed by 3-isopropylmalate/(R)-2-methylmalate dehydratase large subunit: leuC (G7057_02545); 3-isopropylmalate/(R)-2-methylmalate dehydratase small subunit: leuD (G7057_02540). Then: (2R,3S)-3-Isopropylmalate <=> 2-Isopropylmaleate + H2O (R04001, EC 4.2.1.33). Catalysed by 3-isopropylmalate/(R)-2-methylmalate dehydratase large subunit: leuC; 3-isopropylmalate/(R)-2-methylmalate dehydratase small subunit: leuD.
3) (2R,3S)-3-Isopropylmalate => 4-Methyl-2-oxopentanoate. (2R,3S)-3-Isopropylmalate + NAD+ <=> (2S)-2-Isopropyl-3-oxosuccinate + NADH + H+ (R04426, EC 1.1.1.85). Catalysed by 3-isopropylmalate dehydrogenase: leuB (G7057_03795). Then: 4-Methyl-2-oxopentanoate + CO2 <=> (2S)-2-Isopropyl-3-oxosuccinate (R01652). Non-enzymatic.

C10-C20 isoprenoid biosynthesis, bacteria (module M00364, complete in this genome):
1) Dimethylallyl diphosphate + Isopentenyl diphosphate <=> Geranyl diphosphate. Dimethylallyl diphosphate + Isopentenyl diphosphate <=> Diphosphate + Geranyl diphosphate (R01658, EC 2.5.1.1). Catalysed by geranylgeranyl diphosphate synthase, type II: G7057_11450.
2) Geranyl diphosphate + Isopentenyl diphosphate <=> trans,trans-Farnesyl diphosphate. Geranyl diphosphate + Isopentenyl diphosphate <=> Diphosphate + trans,trans-Farnesyl diphosphate (R02003, EC 2.5.1.10). Catalysed by geranylgeranyl diphosphate synthase, type II: G7057_11450.
3) trans,trans-Farnesyl diphosphate + Isopentenyl diphosphate <=> Geranylgeranyl diphosphate. trans,trans-Farnesyl diphosphate + Isopentenyl diphosphate <=> Diphosphate + Geranylgeranyl diphosphate (R02061, EC 2.5.1.29). Catalysed by geranylgeranyl diphosphate synthase, type II: G7057_11450.

Cysteine biosynthesis, serine => cysteine (module M00021, complete in this genome):
1) L-Serine <=> O-Acetyl-L-serine. L-Serine + Acetyl-CoA <=> O-Acetyl-L-serine + CoA (R00586, EC 2.3.1.30). Catalysed by serine O-acetyltransferase: cysE (G7057_02245).
2) O-Acetyl-L-serine + Hydrogen sulfide <=> L-Cysteine. O-Acetyl-L-serine + Hydrogen sulfide <=> L-Cysteine + Acetate (R00897, EC 2.5.1.47). Catalysed by cysteine synthase: cysK (G7057_02465), G7057_03010.

Histidine biosynthesis, PRPP => histidine (module M00026, partly present):
1) 5-Phospho-alpha-D-ribose 1-diphosphate <=> 1-(5-Phospho-D-ribosyl)-ATP. 1-(5-Phospho-D-ribosyl)-ATP + Diphosphate <=> ATP + 5-Phospho-alpha-D-ribose 1-diphosphate (R01071, EC 2.4.2.17). Catalysed by ATP phosphoribosyltransferase: G7057_07740.
2) 1-(5-Phospho-D-ribosyl)-ATP <=> Phosphoribosyl-AMP. Reaction R04035. No gene is listed for this step.
3) Phosphoribosyl-AMP <=> 5-(5-Phospho-D-ribosylaminoformimino)-1-(5-phosphoribosyl)-imidazole-4-carboxamide. Reaction R04037. No gene is listed for this step.
4) 5-(5-Phospho-D-ribosylaminoformimino)-1-(5-phosphoribosyl)-imidazole-4-carboxamide <=> N-(5'-Phospho-D-1'-ribulosylformimino)-5-amino-1-(5''-phospho-D-ribosyl)-4-imidazolecarboxamide (R04640, EC 5.3.1.16). Catalysed by phosphoribosylformimino-5-aminoimidazole carboxamide ribotide isomerase: hisA (G7057_07760).
5) N-(5'-Phospho-D-1'-ribulosylformimino)-5-amino-1-(5''-phospho-D-ribosyl)-4-imidazolecarboxamide <=> D-erythro-1-(Imidazol-4-yl)glycerol 3-phosphate. N-(5'-Phospho-D-1'-ribulosylformimino)-5-amino-1-(5''-phospho-D-ribosyl)-4-imidazolecarboxamide + L-Glutamine <=> D-erythro-1-(Imidazol-4-yl)glycerol 3-phosphate + 1-(5'-Phosphoribosyl)-5-amino-4-imidazolecarboxamide + L-Glutamate (R04558, EC 4.3.2.10). Catalysed by imidazole glycerol-phosphate synthase subunit HisF: hisF (G7057_07765).
6) D-erythro-1-(Imidazol-4-yl)glycerol 3-phosphate <=> 3-(Imidazol-4-yl)-2-oxopropyl phosphate. D-erythro-1-(Imidazol-4-yl)glycerol 3-phosphate <=> 3-(Imidazol-4-yl)-2-oxopropyl phosphate + H2O (R03457, EC 4.2.1.19). Catalysed by imidazoleglycerol-phosphate dehydratase: hisB (G7057_07755).
7) 3-(Imidazol-4-yl)-2-oxopropyl phosphate <=> L-Histidinol phosphate. L-Histidinol phosphate + 2-Oxoglutarate <=> 3-(Imidazol-4-yl)-2-oxopropyl phosphate + L-Glutamate (R03243, EC 2.6.1.9). Catalysed by histidinol-phosphate aminotransferase: G7057_07750.
8) L-Histidinol phosphate <=> L-Histidinol. L-Histidinol phosphate + H2O <=> L-Histidinol + Orthophosphate (R03013, EC 3.1.3.15). Catalysed by histidinol-phosphatase (PHP family): G7057_07770.
9) L-Histidinol <=> L-Histidinal. L-Histidinol + NAD+ <=> L-Histidinal + NADH + H+ (R03012, EC 1.1.1.23). Catalysed by histidinol dehydrogenase: hisD (G7057_07745).
10) L-Histidinal <=> L-Histidine. L-Histidinal + H2O + NAD+ <=> L-Histidine + NADH + H+ (R01163, EC 1.1.1.23). Catalysed by histidinol dehydrogenase: hisD.

Lysine biosynthesis, DAP aminotransferase pathway, aspartate => lysine (module M00527, partly present):
1) L-Aspartate <=> 4-Phospho-L-aspartate. Reaction R00480 (G7057_00670), as in step 1 of module M00018.
2) 4-Phospho-L-aspartate <=> L-Aspartate 4-semialdehyde. Reaction R02291 (G7057_09795), as in step 2 of module M00018.
3) L-Aspartate 4-semialdehyde <=> (2S,4S)-4-Hydroxy-2,3,4,5-tetrahydrodipicolinate. L-Aspartate 4-semialdehyde + Pyruvate <=> (2S,4S)-4-Hydroxy-2,3,4,5-tetrahydrodipicolinate + H2O (R10147, EC 4.3.3.7). Catalysed by 4-hydroxy-tetrahydrodipicolinate synthase: G7057_03365.
4) (2S,4S)-4-Hydroxy-2,3,4,5-tetrahydrodipicolinate <=> 2,3,4,5-Tetrahydrodipicolinate. 2,3,4,5-Tetrahydrodipicolinate + NAD+ + H2O <=> (2S,4S)-4-Hydroxy-2,3,4,5-tetrahydrodipicolinate + NADH + H+ (R04198, EC 1.17.1.8). Catalysed by 4-hydroxy-tetrahydrodipicolinate reductase: G7057_03360. Alternatively: 2,3,4,5-Tetrahydrodipicolinate + NADP+ + H2O <=> (2S,4S)-4-Hydroxy-2,3,4,5-tetrahydrodipicolinate + NADPH + H+ (R04199, EC 1.17.1.8). Catalysed by 4-hydroxy-tetrahydrodipicolinate reductase: G7057_03360.
5) 2,3,4,5-Tetrahydrodipicolinate <=> LL-2,6-Diaminoheptanedioate. Reaction R07613. No gene is listed for this step.
6) LL-2,6-Diaminoheptanedioate <=> meso-2,6-Diaminoheptanedioate. Reaction R02735. No gene is listed for this step.
7) meso-2,6-Diaminoheptanedioate <=> L-Lysine. meso-2,6-Diaminoheptanedioate <=> L-Lysine + CO2 (R00451, EC 4.1.1.20). Catalysed by diaminopimelate decarboxylase: lysA (G7057_03370).

Shikimate pathway, phosphoenolpyruvate + erythrose-4P => chorismate (module M00022, partly present):
1) Phosphoenolpyruvate + D-Erythrose 4-phosphate <=> 2-Dehydro-3-deoxy-D-arabino-heptonate 7-phosphate. Phosphoenolpyruvate + D-Erythrose 4-phosphate + H2O <=> 2-Dehydro-3-deoxy-D-arabino-heptonate 7-phosphate + Orthophosphate (R01826, EC 2.5.1.54). Catalysed by 3-deoxy-7-phosphoheptulonate synthase: G7057_02565; 3-deoxy-7-phosphoheptulonate synthase: aroF (G7057_00660).
2) 2-Dehydro-3-deoxy-D-arabino-heptonate 7-phosphate <=> 3-Dehydroquinate. 2-Dehydro-3-deoxy-D-arabino-heptonate 7-phosphate <=> 3-Dehydroquinate + Orthophosphate (R03083, EC 4.2.3.4). Catalysed by 3-dehydroquinate synthase: aroB (G7057_00655).
3) 3-Dehydroquinate <=> 3-Dehydroshikimate. 3-Dehydroquinate <=> 3-Dehydroshikimate + H2O (R03084, EC 4.2.1.10). Catalysed by 3-dehydroquinate dehydratase II: aroQ (G7057_05410).
4) 3-Dehydroshikimate <=> Shikimate. Reaction R02413. No gene is listed for this step.
5) Shikimate <=> Shikimate 3-phosphate. ATP + Shikimate <=> ADP + Shikimate 3-phosphate (R02412, EC 2.7.1.71). Catalysed by shikimate kinase: G7057_00635.
6) Shikimate 3-phosphate <=> 5-O-(1-Carboxyvinyl)-3-phosphoshikimate. Phosphoenolpyruvate + Shikimate 3-phosphate <=> Orthophosphate + 5-O-(1-Carboxyvinyl)-3-phosphoshikimate (R03460, EC 2.5.1.19). Catalysed by 3-phosphoshikimate 1-carboxyvinyltransferase: aroA (G7057_00640).
7) 5-O-(1-Carboxyvinyl)-3-phosphoshikimate <=> Chorismate. 5-O-(1-Carboxyvinyl)-3-phosphoshikimate <=> Chorismate + Orthophosphate (R01714, EC 4.2.3.5). Catalysed by chorismate synthase: aroC (G7057_00645).

C5 isoprenoid biosynthesis, mevalonate pathway (module M00095, partly present):
1) Acetyl-CoA <=> Acetoacetyl-CoA. 2 Acetyl-CoA <=> CoA + Acetoacetyl-CoA (R00238, EC 2.3.1.9). Catalysed by acetyl-CoA C-acetyltransferase: G7057_01855, G7057_08230.
2) Acetoacetyl-CoA + Acetyl-CoA <=> (S)-3-Hydroxy-3-methylglutaryl-CoA. (S)-3-Hydroxy-3-methylglutaryl-CoA + CoA <=> Acetyl-CoA + H2O + Acetoacetyl-CoA (R01978, EC 2.3.3.10). Catalysed by hydroxymethylglutaryl-CoA synthase: G7057_01770.
3) (S)-3-Hydroxy-3-methylglutaryl-CoA <=> (R)-Mevalonate. Reaction R02082. No gene is listed for this step.
4) (R)-Mevalonate <=> (R)-5-Phosphomevalonate. ATP + (R)-Mevalonate <=> ADP + (R)-5-Phosphomevalonate (R02245, EC 2.7.1.36). Catalysed by mevalonate kinase: mvk (G7057_01420).
5) (R)-5-Phosphomevalonate <=> (R)-5-Diphosphomevalonate. ATP + (R)-5-Phosphomevalonate <=> ADP + (R)-5-Diphosphomevalonate (R03245, EC 2.7.4.2). Catalysed by phosphomevalonate kinase: G7057_01430.
6) (R)-5-Diphosphomevalonate <=> Isopentenyl diphosphate. ATP + (R)-5-Diphosphomevalonate <=> ADP + Orthophosphate + Isopentenyl diphosphate + CO2 (R01121, EC 4.1.1.33). Catalysed by diphosphomevalonate decarboxylase: mvaD (G7057_01425).
7) Isopentenyl diphosphate <=> Dimethylallyl diphosphate (R01123, EC 5.3.3.2). Catalysed by isopentenyl-diphosphate Delta-isomerase: G7057_01435.

Ornithine-ammonia cycle (module M00978, partly present):
1) Ammonia <=> L-Glutamine. ATP + L-Glutamate + Ammonia <=> ADP + Orthophosphate + L-Glutamine (R00253, EC 6.3.1.2). Catalysed by glutamine synthetase: glnA (G7057_05085).
2) L-Glutamine <=> Carbamoyl phosphate. 2 ATP + L-Glutamine + HCO3- + H2O <=> 2 ADP + Orthophosphate + L-Glutamate + Carbamoyl phosphate (R00575, EC 6.3.5.5). Catalysed by carbamoyl-phosphate synthase large subunit: carB (G7057_09155); carbamoyl-phosphate synthase small subunit: carA (G7057_09150).
3) Carbamoyl phosphate <=> L-Citrulline. Carbamoyl phosphate + L-Ornithine <=> Orthophosphate + L-Citrulline (R01398, EC 2.1.3.3). Catalysed by ornithine carbamoyltransferase: argF (G7057_02075).
4) L-Citrulline <=> N-(L-Arginino)succinate. ATP + L-Citrulline + L-Aspartate <=> AMP + Diphosphate + N-(L-Arginino)succinate (R01954, EC 6.3.4.5). Catalysed by argininosuccinate synthase: G7057_02105.
5) N-(L-Arginino)succinate <=> L-Arginine. N-(L-Arginino)succinate <=> Fumarate + L-Arginine (R01086, EC 4.3.2.1). Catalysed by argininosuccinate lyase: argH (G7057_02100).
6) L-Arginine <=> CO2 + Ammonia. Reaction R13308. No gene is listed for this step.

Phenylalanine biosynthesis, chorismate => phenylpyruvate => phenylalanine (module M00024, partly present):
1) Chorismate <=> Prephenate (R01715, EC 5.4.99.5). Catalysed by chorismate mutase: G7057_06415; chorismate mutase: G7057_00665; chorismate mutase / prephenate dehydratase: G7057_01545.
2) Prephenate <=> Phenylpyruvate. Prephenate <=> Phenylpyruvate + H2O + CO2 (R01373, EC 4.2.1.51). Catalysed by chorismate mutase / prephenate dehydratase: G7057_01545.
3) Phenylpyruvate <=> L-Phenylalanine. L-Phenylalanine + 2-Oxoglutarate <=> Phenylpyruvate + L-Glutamate (R00694, EC 2.6.1.9). Catalysed by histidinol-phosphate aminotransferase: G7057_07750.

dTDP-L-Rha biosynthesis, Glc-1P => dTDP-L-Rha (module M00793, partly present):
1) D-Glucose 1-phosphate <=> dTDP-glucose. dTTP + D-Glucose 1-phosphate <=> Diphosphate + dTDP-glucose (R02328, EC 2.7.7.24). Catalysed by glucose-1-phosphate thymidylyltransferase: rfbA (G7057_08240), G7057_08320.
2) dTDP-glucose <=> dTDP-4-oxo-6-deoxy-D-glucose. dTDP-glucose <=> dTDP-4-oxo-6-deoxy-D-glucose + H2O (R06513, EC 4.2.1.46). Catalysed by dTDP-glucose 4,6-dehydratase: rfbB (G7057_08245).
3) dTDP-4-oxo-6-deoxy-D-glucose <=> dTDP-4-dehydro-beta-L-rhamnose. Reaction R06514. No gene is listed for this step.
4) dTDP-4-dehydro-beta-L-rhamnose <=> dTDP-L-rhamnose. Reaction R02777. No gene is listed for this step.

Further reactions:
  Geranylgeranyl diphosphate <=> Prephytoene diphosphate. 2 Geranylgeranyl diphosphate <=> Diphosphate + Prephytoene diphosphate (R02065, EC 2.5.1.32). Catalysed by 15-cis-phytoene synthase: G7057_06050, G7057_06195.
  Prephytoene diphosphate <=> 15-cis-Phytoene. Prephytoene diphosphate <=> Diphosphate + 15-cis-Phytoene (R04218, EC 2.5.1.32). Catalysed by 15-cis-phytoene synthase: G7057_06050, G7057_06195.
  (S)-3-Hydroxy-3-methylglutaryl-CoA <=> (R)-Mevalonate. (R)-Mevalonate + CoA + 2 NAD+ <=> (S)-3-Hydroxy-3-methylglutaryl-CoA + 2 NADH + 2 H+ (R02081, EC 1.1.1.88). Catalysed by hydroxymethylglutaryl-CoA reductase: G7057_01760.
  Coproporphyrinogen III <=> Protoporphyrinogen IX. Coproporphyrinogen III + 2 S-Adenosyl-L-methionine <=> Protoporphyrinogen IX + 2 CO2 + 2 L-Methionine + 2 5'-Deoxyadenosine (R06895, EC 1.3.98.3). Catalysed by oxygen-independent coproporphyrinogen III oxidase: G7057_10580.
  Protoporphyrinogen IX <=> Protoporphyrin. Protoporphyrinogen IX + 3 Oxygen <=> Protoporphyrin + 3 Hydrogen peroxide (R03222, EC 1.3.3.4). Catalysed by protoporphyrinogen/coproporphyrinogen III oxidase: hemG (G7057_08925).
  Glycine <=> L-Serine. 5,10-Methylenetetrahydrofolate + Glycine + H2O <=> Tetrahydrofolate + L-Serine (R00945, EC 2.1.2.1). Catalysed by glycine hydroxymethyltransferase: G7057_00550.
  Glycine <=> Ammonia. Glycine + Tetrahydrofolate + NAD+ <=> 5,10-Methylenetetrahydrofolate + Ammonia + CO2 + NADH + H+ (R01221, EC 1.4.1.27). Catalysed by glycine cleavage system P protein (glycine dehydrogenase) subunit 1: G7057_00935; glycine cleavage system P protein (glycine dehydrogenase) subunit 2: G7057_00930; dihydrolipoyl dehydrogenase: lpdA (G7057_09700); glycine cleavage system T protein (aminomethyltransferase): gcvT (G7057_00945); glycine cleavage system H protein: G7057_00325, gcvH (G7057_00940).
  D-Fructose 6-phosphate <=> D-Mannose 6-phosphate. D-Mannose 6-phosphate <=> D-Fructose 6-phosphate (R00772, EC 5.3.1.8). Catalysed by mannose-6-phosphate isomerase: manA (G7057_05315).
  4-(Cytidine 5'-diphospho)-2-C-methyl-D-erythritol <=> 2-Phospho-4-(cytidine 5'-diphospho)-2-C-methyl-D-erythritol. 4-(Cytidine 5'-diphospho)-2-C-methyl-D-erythritol + ATP <=> 2-Phospho-4-(cytidine 5'-diphospho)-2-C-methyl-D-erythritol + ADP (R05634, EC 2.7.1.148). Catalysed by 4-diphosphocytidyl-2-C-methyl-D-erythritol kinase: G7057_03105.
  Anthraniloyl-CoA <=> 2-Methylquinolin-4-ol. Anthraniloyl-CoA + 2 Malonyl-CoA <=> 2-Methylquinolin-4-ol + 3 CO2 + 3 CoA (R12049, EC 2.3.1.-). Catalysed by acyl carrier protein: acpP (G7057_09940), G7057_11395.
  Indoleglycerol phosphate <=> Indole. Indoleglycerol phosphate <=> Indole + D-Glyceraldehyde 3-phosphate (R02340, EC 4.2.1.20). Catalysed by tryptophan synthase alpha chain: G7057_07720; tryptophan synthase beta chain: trpB.
  L-Methionine <=> S-Adenosyl-L-methionine. Orthophosphate + Diphosphate + S-Adenosyl-L-methionine <=> ATP + L-Methionine + H2O (R00177, EC 2.5.1.6). Catalysed by S-adenosylmethionine synthetase: G7057_11720.
  Acetyl-CoA + Oxaloacetate <=> Citrate. Citrate + CoA <=> Acetyl-CoA + H2O + Oxaloacetate (R00351, EC 2.3.3.5). Catalysed by 2-methylcitrate synthase: G7057_00455.
  Citrate <=> cis-Aconitate. Citrate <=> cis-Aconitate + H2O (R01325, EC 4.2.1.3). Catalysed by aconitate hydratase A / 2-methylisocitrate dehydratase: acnA (G7057_00460).
  cis-Aconitate <=> Isocitrate. Isocitrate <=> cis-Aconitate + H2O (R01900, EC 4.2.1.3). Catalysed by aconitate hydratase A / 2-methylisocitrate dehydratase: acnA.
  D-Glucose 1-phosphate <=> ADP-glucose. ATP + D-Glucose 1-phosphate <=> Diphosphate + ADP-glucose (R00948, EC 2.7.7.27). Catalysed by glucose-1-phosphate adenylyltransferase: glgD (G7057_00690), G7057_00695.
  Amylose <=> Starch (R02110, EC 2.4.1.18). Catalysed by 1,4-alpha-glucan branching enzyme: glgB (G7057_00700).
  2-Dehydropantoate <=> (R)-Pantoate. (R)-Pantoate + NADP+ <=> 2-Dehydropantoate + NADPH + H+ (R02472, EC 1.1.1.169). Catalysed by 2-dehydropantoate 2-reductase: G7057_01820.
  Serotonin <=> N-Acetylserotonin. Acetyl-CoA + Serotonin <=> CoA + N-Acetylserotonin (R02911, EC 2.3.1.87). Catalysed by aralkylamine N-acetyltransferase: G7057_02175.
  L-Arogenate <=> L-Phenylalanine. L-Arogenate <=> L-Phenylalanine + H2O + CO2 (R00691, EC 4.2.1.51). Catalysed by chorismate mutase / prephenate dehydratase: G7057_01545.
  Glucosyl-4,4'-diaponeurosporenoate <=> Staphyloxanthin (R07656, EC 2.3.1.-). Catalysed by glycosyl-4,4'-diaponeurosporenoate acyltransferase: G7057_06040.
  trans,trans-Farnesyl diphosphate <=> di-trans,poly-cis-Undecaprenyl diphosphate. trans,trans-Farnesyl diphosphate + 8 Isopentenyl diphosphate <=> di-trans,poly-cis-Undecaprenyl diphosphate + 8 Diphosphate (R06447, EC 2.5.1.31). Catalysed by undecaprenyl diphosphate synthase: G7057_11140.
